One subsystem of Path2Models BMID000000140653, a genome-scale metabolic model of Shigella flexneri 2a str. 301: 4 reactions and 4 genes.
The model assigns no subsystems; reactions are grouped by the KEGG pathway of their KEGG reaction, so a group may be only a fragment of its pathway. Arrows are two-way because the pipeline did not curate directions.

1. Glutathione: 15-HPETE oxidoreductase, EC 1.11.1.9
   15(S)-HPETE(1-) + 2 glutathione ⇌ glutathione disulfide(2-) + H2O + 15(S)-HETE(1-)  (intracellular)
   Genes: btuE
   KEGG R07035

2. Glutathione: 5-HPETE oxidoreductase, EC 1.11.1.9
   2 glutathione + 5(S)-HPTE ⇌ glutathione disulfide(2-) + H2O + 5-hydroxy-6E,8Z,11Z,14Z-icosatetraenoate  (intracellular)
   Genes: btuE
   KEGG R07034

3. Phosphatidylcholine 2-acylhydrolase, EC 3.1.1.4
   arachidonate + 1-acylglycerophosphocholine ⇌ a 1,2-diacyl-sn-glycero-3-phosphocholine + H2O  (intracellular)
   Genes: pldA
   KEGG R01317

4. (5-Glutamyl)-peptide:amino-acid 5-glutamyltransferase, EC 2.3.2.2
   H(+) + an L-amino acid + leukotriene C4 ⇌ 5-L-glutamyl amino acid + leukotriene D4  (intracellular)
   Genes: ggt or MetaCyc_GD39_221521_MONOMER
   KEGG R03867

Genes: btuE, pldA, ggt, MetaCyc_GD39_221521_MONOMER

Subsystem: Arachidonic acid metabolism